C5-Branched dibasic acid metabolism - Brevibacterium sp. BDJS002
KEGG pathway breb00660
Organism: Brevibacterium sp. BDJS002 (Prokaryotes > Bacteria > Actinomycetota > Brevibacterium)
Derived from the reference map by orthology, which does not show that the pathway is active here.
Only part of this genome's gene assignments is listed here.
Class: Metabolism > Carbohydrate metabolism

## Reactions
(R)-2-Methylmalate <=> 2-Methylmaleate. (R)-2-Methylmalate <=> 2-Methylmaleate + H2O (R03896, EC 4.2.1.35). Catalysed by 3-isopropylmalate/(R)-2-methylmalate dehydratase large subunit: leuC (PGC08_13315); 3-isopropylmalate/(R)-2-methylmalate dehydratase small subunit: leuD (PGC08_13310).
2-Methylmaleate <=> D-erythro-3-Methylmalate. 2-Methylmaleate + H2O <=> D-erythro-3-Methylmalate (R03898, EC 4.2.1.35). Catalysed by 3-isopropylmalate/(R)-2-methylmalate dehydratase large subunit: leuC; 3-isopropylmalate/(R)-2-methylmalate dehydratase small subunit: leuD.
Pyruvate => (S)-2-Acetolactate. (S)-2-Acetolactate + CO2 <=> 2 Pyruvate (R00226, EC 2.2.1.6). Catalysed by acetolactate synthase I/II/III large subunit: PGC08_19030; acetolactate synthase I/III small subunit: ilvN (PGC08_13485).
Itaconate <=> Itaconyl-CoA. ATP + Itaconate + CoA <=> ADP + Orthophosphate + Itaconyl-CoA (R02404, EC 6.2.1.5). Catalysed by succinyl-CoA synthetase alpha subunit: sucD (PGC08_13915); succinyl-CoA synthetase beta subunit: sucC (PGC08_13920).
